One subsystem of AGORA2 Helicobacter bilis ATCC 43879, a genome-scale metabolic model of Helicobacter bilis ATCC 43879, version 2.01: 6 reactions and 5 genes.
Reactions are grouped by the subsystem they have in other AGORA2 strains.

reaction | equation | compartment | EC | gene rule | PMID
NAD Kinase | ATP + NAD+ => ADP + H+ + NADP+ | cytoplasm | 2.7.1.23 | 613026.4.peg.1018 | -
NAD kinase (dTTP) | dTTP + NAD+ => dTDP + H+ + NADP+ | cytoplasm | 2.7.1.23 | 613026.4.peg.1018 | -
Nicotinamide Ribotide (NMN) Synthetase | H+ + Nicotinamide + 5-Phospho-alpha-D-ribose 1-diphosphate => NMN + Diphosphate | cytoplasm | 2.4.2.12 | 613026.4.peg.545 | -
nicotinamide-nucleotide adenylyltransferase | ATP + H+ + NMN => NAD+ + Diphosphate | cytoplasm | 2.7.7.1, 2.7.7.18 | - | -
Nicotinate-Nucleotide Adenylyltransferase | ATP + H+ + Nicotinate D-ribonucleotide => Deamino-NAD+ + Diphosphate | cytoplasm | 2.7.7.1, 2.7.7.18 | 613026.4.1394_4.peg or 613026.4.1395.peg | -
NAD synthase (nh3) | ATP + Deamino-NAD+ + Ammonium => AMP + H+ + NAD+ + Diphosphate | cytoplasm | 6.3.1.5, 6.3.5.1 | 613026.4.1092.peg | -

Subsystem: NAD metabolism